One subsystem of EMBL GEMs Muricauda lutaonensis CC HSB 11, a genome-scale metabolic model of Muricauda lutaonensis CC HSB 11: 5 reactions and 8 genes.
The model file names no subsystems; reactions are grouped by the subsystem or pathway that their identifiers have in BiGG, VMH, KEGG or MetaCyc, so a group may be only a fragment of its pathway.

1. Malic enzyme (NADP), EC 1.1.1.40
   L-Malate + NADP+ => CO2 + NADPH + Pyruvate  (cytosol)
   Genes: WP_045802190.1

2. Inorganic diphosphatase, EC 3.6.1.1
   H2O + Diphosphate => H+ + 2 Phosphate  (cytosol)
   Genes: WP_045800819.1 or WP_045801362.1 or WP_045802270.1 or WP_045803183.1

3. Inorganic triphosphatase, EC 3.6.1.25
   H2O + Inorganic triphosphate => H+ + Phosphate + Diphosphate  (cytosol)
   Genes: WP_045800819.1 or WP_045801362.1

4. Phosphoenolpyruvate carboxylase, EC 4.1.1.31
   CO2 + H2O + Phosphoenolpyruvate => H+ + Oxaloacetate + Phosphate  (cytosol)
   Genes: WP_045802425.1

5. Phosphoenolpyruvate carboxykinase, EC 4.1.1.49
   ATP + Oxaloacetate => ADP + CO2 + Phosphoenolpyruvate  (cytosol)
   Genes: WP_045803273.1 or WP_045803353.1

Genes: WP_045802190.1, WP_045800819.1, WP_045801362.1, WP_045802270.1, WP_045803183.1, WP_045802425.1, WP_045803273.1, WP_045803353.1

Subsystem: Anaplerotic Reactions